MetaCyc:thiazole component of thiamine diphosphate biosynthesis III in Arabidopsis thaliana
Subsystem of Model Exported from COBRA Toolbox (emilpaulitz/PCM), a genome-scale metabolic model of Arabidopsis thaliana. It holds 3 reactions and 1 gene.

reaction | equation | compartment | EC | gene rule | PMID
NAD+:glycine ADP-D-ribosyltransferase (dehydroalanine-producing) | NAD+ + Glycine + H+, proton + [Protein]-L-cysteine → 3 H2O, water + ADP-5-ethyl-4-methylthiazole-2-carboxylate + Nicotinamide + [Protein]-dehydroalanine | chloroplast | 2.4.2.60 | THI1 | -
R10711 | H2O, water + ADP-5-ethyl-4-methylthiazole-2-carboxylate ⇌ Adenosine 5-monophosphate + 2 H+, proton + 2-(2-Carboxy-4-methylthiazol-5-yl)ethyl phosphate | chloroplast | - | THI1 | -
unknown reaction; added to make thiamine phostphate biosynthesis possible | H+, proton + Hydrosulfide + [Protein]-dehydroalanine → [Protein]-L-cysteine | chloroplast | - | - | -